# Metabolic pathways - Bacillus subtilis subsp. spizizenii W23 (part 7 of 8)
KEGG pathway bss01100
Organism: Bacillus subtilis subsp. spizizenii W23 (Prokaryotes > Bacteria > Bacilli > Bacillus)
Genes are placed on KEGG's reference pathway by orthology. The organism may not use every step.

## Further reactions
- 2-Polyprenyl-6-methoxy-1,4-benzoquinone <=> 2-Polyprenyl-3-methyl-6-methoxy-1,4-benzoquinone. 2-Polyprenyl-6-methoxy-1,4-benzoquinone + S-Adenosyl-L-methionine <=> 2-Polyprenyl-3-methyl-6-methoxy-1,4-benzoquinone + S-Adenosyl-L-homocysteine (R08774). Catalysed by demethylmenaquinone methyltransferase / 2-methoxy-6-polyprenyl-1,4-benzoquinol methylase: menH.
- Links Ubiquinol and Ubiquinone. 2 Ubiquinol + Oxygen + 4 H+ <=> 2 Ubiquinone + 2 H2O + 4 H+ (R11325, EC 7.1.1.7). Catalysed by cytochrome bd ubiquinol oxidase subunit I: ythA (BSUW23_14905), cydA (BSUW23_19220); cytochrome bd ubiquinol oxidase subunit II: ythB (BSUW23_14910), cydB (BSUW23_19215).
- L-Homocysteine <=> Hydrogen sulfide. L-Homocysteine + H2O <=> Hydrogen sulfide + Ammonia + 2-Oxobutanoate (R01283, EC 4.4.1.2). Catalysed by cystathionine gamma-lyase / homocysteine desulfhydrase: mccB.
- L-Homocysteine <=> L-Methionine. S-Methyl-L-methionine + L-Homocysteine <=> 2 L-Methionine (R11063, EC 2.1.1.10). Catalysed by homocysteine S-methyltransferase: mmuM (BSUW23_01225).
- meso-2,6-Diaminoheptanedioate <=> UDP-N-acetylmuramoyl-L-alanyl-gamma-D-glutamyl-meso-2,6-diaminopimelate. ATP + UDP-N-acetylmuramoyl-L-alanyl-D-glutamate + meso-2,6-Diaminoheptanedioate <=> ADP + Orthophosphate + UDP-N-acetylmuramoyl-L-alanyl-gamma-D-glutamyl-meso-2,6-diaminopimelate (R02788, EC 6.3.2.13). Catalysed by UDP-N-acetylmuramoyl-L-alanyl-D-glutamate--2,6-diaminopimelate ligase: murE (BSUW23_07815).
- UDP-N-acetylmuramoyl-L-alanyl-gamma-D-glutamyl-meso-2,6-diaminopimelate <=> UDP-N-acetylmuramoyl-L-alanyl-D-glutamyl-6-carboxy-L-lysyl-D-alanyl-D-alanine. ATP + UDP-N-acetylmuramoyl-L-alanyl-gamma-D-glutamyl-meso-2,6-diaminopimelate + D-Alanyl-D-alanine <=> ADP + Orthophosphate + UDP-N-acetylmuramoyl-L-alanyl-D-glutamyl-6-carboxy-L-lysyl-D-alanyl-D-alanine (R04617, EC 6.3.2.10). Catalysed by UDP-N-acetylmuramoyl-tripeptide--D-alanyl-D-alanine ligase: murF (BSUW23_02380).
- UDP-N-acetylmuramoyl-L-alanyl-D-glutamyl-6-carboxy-L-lysyl-D-alanyl-D-alanine <=> Undecaprenyl-diphospho-N-acetylmuramoyl-L-alanyl-D-glutamyl-meso-2,6-diaminopimeloyl-D-alanyl-D-alanine. UDP-N-acetylmuramoyl-L-alanyl-D-glutamyl-6-carboxy-L-lysyl-D-alanyl-D-alanine + di-trans,poly-cis-Undecaprenyl phosphate <=> UMP + Undecaprenyl-diphospho-N-acetylmuramoyl-L-alanyl-D-glutamyl-meso-2,6-diaminopimeloyl-D-alanyl-D-alanine (R05630, EC 2.7.8.13). Catalysed by phospho-N-acetylmuramoyl-pentapeptide-transferase: mraY (BSUW23_07825).
- Undecaprenyl-diphospho-N-acetylmuramoyl-L-alanyl-D-glutamyl-meso-2,6-diaminopimeloyl-D-alanyl-D-alanine <=> Undecaprenyl-diphospho-N-acetylmuramoyl-(N-acetylglucosamine)-L-alanyl-D-glutamyl-meso-2,6-diaminopimeloyl-D-alanyl-D-alanine. Undecaprenyl-diphospho-N-acetylmuramoyl-L-alanyl-D-glutamyl-meso-2,6-diaminopimeloyl-D-alanyl-D-alanine + UDP-N-acetyl-alpha-D-glucosamine <=> Undecaprenyl-diphospho-N-acetylmuramoyl-(N-acetylglucosamine)-L-alanyl-D-glutamyl-meso-2,6-diaminopimeloyl-D-alanyl-D-alanine + UDP (R05032, EC 2.4.1.227). Catalysed by UDP-N-acetylglucosamine--N-acetylmuramyl-(pentapeptide) pyrophosphoryl-undecaprenol N-acetylglucosamine transferase: murG (BSUW23_07840).
- Sucrose <=> D-Glucose + D-Fructose. Sucrose + H2O <=> D-Fructose + D-Glucose (R00801, EC 3.2.1.10, 3.2.1.20, 3.2.1.26). Catalysed by oligo-1,6-glucosidase: ycdG; alpha-glucosidase: yugT (BSUW23_15205); beta-fructofuranosidase: sacA (BSUW23_18795).
- D-Glucose <=> Sucrose. D-Glucose + Levan <=> Sucrose + Levan (R05140, EC 2.4.1.10). Catalysed by levansucrase: sacB (BSUW23_16930).
- alpha,alpha'-Trehalose 6-phosphate <=> D-Glucose. H2O + alpha,alpha'-Trehalose 6-phosphate <=> D-Glucose + D-Glucose 6-phosphate (R00837, EC 3.2.1.122, 3.2.1.93). Catalysed by trehalose-6-phosphate hydrolase: treA (BSUW23_03955); maltose-6'-phosphate glucosidase: malA (BSUW23_04145).
- Cellulose <=> Cellodextrin. Cellulose + H2O <=> Cellulose + Cellodextrin (R11307, EC 3.2.1.4). Catalysed by endoglucanase: eglS (BSUW23_09325).
- Cellodextrin <=> Cellobiose (R11308, EC 3.2.1.4). Catalysed by endoglucanase: eglS.
- D-Glucuronolactone <=> D-Glucarate. D-Glucuronolactone + NAD+ + 2 H2O <=> D-Glucarate + NADH + H+ (R02957, EC 1.2.1.3). Catalysed by aldehyde dehydrogenase (NAD+): dhaS, ywdH, aldY, aldX.
- D-Glucarate <=> 5-Dehydro-4-deoxy-D-glucarate. D-Glucarate <=> 5-Dehydro-4-deoxy-D-glucarate + H2O (R02752, EC 4.2.1.40). Catalysed by glucarate dehydratase: gudD (BSUW23_01275).
- 5-Dehydro-4-deoxy-D-glucarate <=> 2,5-Dioxopentanoate. 5-Dehydro-4-deoxy-D-glucarate <=> 2,5-Dioxopentanoate + H2O + CO2 (R02279, EC 4.2.1.41). Catalysed by 5-dehydro-4-deoxyglucarate dehydratase: ycbC (BSUW23_01260).
- 2,5-Dioxopentanoate <=> 2-Oxoglutarate. 2,5-Dioxopentanoate + NAD+ + H2O <=> 2-Oxoglutarate + NADH + H+ (R11768, EC 1.2.1.-). Catalysed by alpha-ketoglutaric semialdehyde dehydrogenase: ycbD (BSUW23_01265).
- D-Glucarate <=> 2-Dehydro-3-deoxy-D-glucarate. D-Glucarate <=> 2-Dehydro-3-deoxy-D-glucarate + H2O (R08056, EC 4.2.1.40). Catalysed by glucarate dehydratase: gudD.
- L-Xylulose <=> L-Xylulose 1-phosphate. ATP + L-Xylulose <=> ADP + L-Xylulose 1-phosphate (R01902, EC 2.7.1.5). Catalysed by rhamnulokinase: yulC (BSUW23_15150).
- L-Arabinose <=> L-Ribulose (R01761, EC 5.3.1.4). Catalysed by L-arabinose isomerase: araA (BSUW23_13995).
- O-Succinyl-L-homoserine <=> 2-Oxobutanoate. O-Succinyl-L-homoserine + H2O <=> 2-Oxobutanoate + Succinate + Ammonia (R00999, EC 2.5.1.48). Catalysed by cystathionine gamma-synthase: metI.
- O-Succinyl-L-homoserine <=> L-Homocysteine. O-Succinyl-L-homoserine + Hydrogen sulfide <=> L-Homocysteine + Succinate (R01288, EC 2.5.1.48). Catalysed by cystathionine gamma-synthase: metI.
- Indole-3-acetaldehyde <=> Indole-3-acetate. Indole-3-acetaldehyde + NAD+ + H2O <=> Indole-3-acetate + NADH + H+ (R02678, EC 1.2.1.3). Catalysed by aldehyde dehydrogenase (NAD+): dhaS, ywdH, aldY, aldX.
- L-Tryptophan <=> Indolepyruvate. L-Tryptophan + H2O + Oxygen <=> Indolepyruvate + Ammonia + Hydrogen peroxide (R00677, EC 1.4.3.2). Catalysed by L-amino-acid oxidase: yobN.
- 3-Hydroxyanthranilate <=> Cinnavalininate. 2 3-Hydroxyanthranilate + 4 Oxygen <=> Cinnavalininate + 2 Superoxide + 2 Hydrogen peroxide + 2 H+ (R02670, EC 1.11.1.6). Catalysed by catalase: katA (BSUW23_04445), katX (BSUW23_19155), katE (BSUW23_19370).
- Nicotinate D-ribonucleotide <=> Nicotinate. Nicotinate D-ribonucleotide + Diphosphate + ADP + Orthophosphate <=> Nicotinate + 5-Phospho-alpha-D-ribose 1-diphosphate + ATP + H2O + H+ (R01724, EC 6.3.4.21). Catalysed by nicotinate phosphoribosyltransferase: pncB (BSUW23_15440).
- Nicotinate D-ribonucleotide <=> Nicotinate D-ribonucleoside. Nicotinate D-ribonucleotide + H2O <=> Nicotinate D-ribonucleoside + Orthophosphate (R03346, EC 3.1.3.5). Catalysed by 5'-nucleotidase: yunD; 2',3'-cyclic-nucleotide 2'-phosphodiesterase / 3'-nucleotidase / 5'-nucleotidase: yfkN.
- Nicotinate D-ribonucleoside <=> Nicotinate. Nicotinate D-ribonucleoside + Orthophosphate <=> Nicotinate + alpha-D-Ribose 1-phosphate + H+ (R02295, EC 2.4.2.1). Catalysed by purine-nucleoside phosphorylase: pupG; purine-nucleoside phosphorylase: deoD.
- NAD+ <=> NADP+. ATP + NAD+ <=> ADP + NADP+ (R00104, EC 2.7.1.23). Catalysed by NAD+ kinase: ppnKA (BSUW23_05870), ppnK (BSUW23_14310).
- NAD+ <=> Nicotinamide. NAD+ + Histone N6-acetyl-L-lysine + H2O <=> Nicotinamide + Histone-L-lysine + O-Acetyl-ADP-ribose + H+ (R10633, EC 2.3.1.286). Catalysed by NAD-dependent protein deacetylase/lipoamidase: yhdZ (BSUW23_04875).
- NAD+ <=> Nicotinamide. NAD+ + Protein N6-acetyl-L-lysine + H2O <=> Nicotinamide + Protein lysine + O-Acetyl-ADP-ribose + H+ (R10634, EC 2.3.1.286). Catalysed by NAD-dependent protein deacetylase/lipoamidase: yhdZ.
- dGDP <=> dGTP. dGTP + Pyruvate <=> dGDP + Phosphoenolpyruvate (R01858, EC 2.7.1.40). Catalysed by pyruvate kinase: pyk.
- dGDP <=> dGMP. ATP + dGMP <=> ADP + dGDP (R02090, EC 2.7.4.8). Catalysed by guanylate kinase: gmk.
- dCDP <=> dCMP. ATP + dCMP <=> ADP + dCDP (R01665, EC 2.7.4.25). Catalysed by CMP/dCMP kinase: cmk.
- 4-Methyl-2-oxopentanoate <=> L-Leucine. L-Leucine + H2O + NAD+ <=> 4-Methyl-2-oxopentanoate + Ammonia + NADH + H+ (R01088, EC 1.4.1.9). Catalysed by leucine dehydrogenase: bcd.
- Links Enzyme N6-(lipoyl)lysine + 4-Methyl-2-oxopentanoate and [Dihydrolipoyllysine-residue (2-methylpropanoyl)transferase] S-(3-methylbutanoyl)dihydrolipoyllysine. 4-Methyl-2-oxopentanoate + Enzyme N6-(lipoyl)lysine <=> [Dihydrolipoyllysine-residue (2-methylpropanoyl)transferase] S-(3-methylbutanoyl)dihydrolipoyllysine + CO2 (R01702, EC 1.2.4.4). Catalysed by 2-oxoisovalerate dehydrogenase E1 component subunit alpha: bkdAA; 2-oxoisovalerate dehydrogenase E1 component subunit beta: bkdAB.
- 1,4-beta-D-Mannan <=> D-Mannose. 1,4-beta-D-Mannan + (n-1) H2O <=> n D-Mannose (R01332, EC 3.2.1.78). Catalysed by mannan endo-1,4-beta-mannosidase: gmuG (BSUW23_03010).
- L-Alanine <=> Pyruvate. L-Alanine + NAD+ + H2O <=> Pyruvate + Ammonia + NADH + H+ (R00396, EC 1.4.1.1). Catalysed by alanine dehydrogenase: ald (BSUW23_15525).
- L-Alanine <=> D-Alanine (R00401, EC 5.1.1.1). Catalysed by alanine racemase: alrA (BSUW23_02415), alrB (BSUW23_09050).
- 2,3-Dihydroxytoluene <=> 2-Hydroxy-6-keto-2,4-heptadienoate. 2,3-Dihydroxytoluene + Oxygen <=> 2-Hydroxy-6-keto-2,4-heptadienoate (R04089, EC 1.13.11.2). Catalysed by catechol 2,3-dioxygenase: catE.
- Formate <=> CO2. Formate + NAD+ <=> H+ + CO2 + NADH (R00519, EC 1.17.1.9). Catalysed by formate dehydrogenase major subunit: yjgC (BSUW23_06185), yrhE (BSUW23_13165).
- Formate <=> Oxalate. Oxalate <=> Formate + CO2 (R00522, EC 4.1.1.2). Catalysed by oxalate decarboxylase: oxdC (BSUW23_16280).
- N(omega)-Hydroxyarginine <=> Nitric oxide. 2 N(omega)-Hydroxyarginine + Reduced flavodoxin + 2 Oxygen <=> 2 L-Citrulline + 2 Nitric oxide + Oxidized flavodoxin + 2 H2O (R11713, EC 1.14.14.47). Catalysed by nitric-oxide synthase, bacterial: nosA (BSUW23_03875).
- L-Arginine <=> D-Arginine (R00567, EC 5.1.1.10). Catalysed by amino-acid racemase: racX.
- D-Arginine <=> 5-Guanidino-2-oxopentanoate. D-Arginine + 2-Oxo acid <=> 5-Guanidino-2-oxopentanoate + D-Amino acid (R02924, EC 2.6.1.21). Catalysed by D-alanine transaminase: dat.
- L-Arginine <=> N(omega)-Hydroxyarginine. 2 L-Arginine + 2 Reduced flavodoxin + 2 Oxygen <=> 2 N(omega)-Hydroxyarginine + 2 Oxidized flavodoxin + 2 H2O (R11712, EC 1.14.14.47). Catalysed by nitric-oxide synthase, bacterial: nosA.
- L-Citrulline <=> L-Arginine. 2 L-Arginine + 3 Reduced flavodoxin + 4 Oxygen <=> 2 L-Citrulline + 2 Nitric oxide + 3 Oxidized flavodoxin + 4 H2O (R11711, EC 1.14.14.47). Catalysed by nitric-oxide synthase, bacterial: nosA.
- Indole <=> L-Tryptophan. L-Serine + Indole <=> L-Tryptophan + H2O (R00674, EC 4.2.1.20). Catalysed by tryptophan synthase alpha chain: trpA; tryptophan synthase beta chain: trpB.
- Pyridoxamine phosphate <=> Pyridoxamine. ATP + Pyridoxamine <=> ADP + Pyridoxamine phosphate (R02493, EC 2.7.1.35). Catalysed by pyridoxine kinase: pdxK.
- D-Glucono-1,5-lactone <=> beta-D-Glucose. beta-D-Glucose + NAD+ <=> D-Glucono-1,5-lactone + NADH + H+ (R01520, EC 1.1.1.47). Catalysed by glucose 1-dehydrogenase: ycdF (BSUW23_01450), gdh (BSUW23_02030).
- D-Glucono-1,5-lactone <=> beta-D-Glucose. beta-D-Glucose + NADP+ <=> D-Glucono-1,5-lactone + NADPH + H+ (R01521, EC 1.1.1.47). Catalysed by glucose 1-dehydrogenase: ycdF, gdh.
- D-Gluconic acid <=> 6-Phospho-D-gluconate. ATP + D-Gluconic acid <=> ADP + 6-Phospho-D-gluconate (R01737, EC 2.7.1.12). Catalysed by gluconokinase: gntK (BSUW23_19975).
- 2-Dehydro-3-deoxy-D-gluconate <=> (4S)-4,6-Dihydroxy-2,5-dioxohexanoate. 2-Dehydro-3-deoxy-D-gluconate + NAD+ <=> (4S)-4,6-Dihydroxy-2,5-dioxohexanoate + NADH + H+ (R01542, EC 1.1.1.127). Catalysed by 2-dehydro-3-deoxy-D-gluconate 5-dehydrogenase: kduD (BSUW23_10850).
- O-Phospho-L-serine <=> L-Cysteine. O-Phospho-L-serine + Hydrogen sulfide <=> L-Cysteine + Orthophosphate (R07274, EC 2.5.1.47). Catalysed by cysteine synthase: cysK, ytkP.
- Thiamine <=> 5-(2-Hydroxyethyl)-4-methylthiazole + 4-Amino-5-hydroxymethyl-2-methylpyrimidine. Thiamine + H2O <=> 4-Amino-5-hydroxymethyl-2-methylpyrimidine + 5-(2-Hydroxyethyl)-4-methylthiazole + H+ (R02133, EC 3.5.99.2). Catalysed by thiaminase (transcriptional activator TenA): tenA (BSUW23_05890).
- N-Formyl-4-amino-5-aminomethyl-2-methylpyrimidine <=> 4-Amino-5-aminomethyl-2-methylpyrimidine. N-Formyl-4-amino-5-aminomethyl-2-methylpyrimidine + H2O <=> 4-Amino-5-aminomethyl-2-methylpyrimidine + Formate (R11313, EC 3.5.1.-). Catalysed by formylaminopyrimidine deformylase: thiQ (BSUW23_07905).
- 4-Amino-5-aminomethyl-2-methylpyrimidine <=> 4-Amino-5-hydroxymethyl-2-methylpyrimidine. 4-Amino-5-aminomethyl-2-methylpyrimidine + H2O <=> 4-Amino-5-hydroxymethyl-2-methylpyrimidine + Ammonia (R09993, EC 3.5.99.2). Catalysed by thiaminase (transcriptional activator TenA): tenA.
- Tryptamine <=> Indole-3-acetaldehyde. Tryptamine + H2O + Oxygen <=> Indole-3-acetaldehyde + Ammonia + Hydrogen peroxide (R02173, EC 1.4.3.4). Catalysed by monoamine oxidase: yobN.
- Thymine <=> Thymidine. Thymidine + Orthophosphate <=> Thymine + 2-Deoxy-D-ribose 1-phosphate (R01570, EC 2.4.2.2). Catalysed by pyrimidine-nucleoside phosphorylase: pdp.
- Thymidine <=> dTMP. ATP + Thymidine <=> ADP + dTMP (R01567, EC 2.7.1.21). Catalysed by thymidine kinase: tdk (BSUW23_18295).
- dTTP <=> dTMP. dTTP + H2O <=> dTMP + Diphosphate (R11323, EC 3.6.1.-). Catalysed by nucleoside triphosphate pyrophosphatase: maf.
- Thymidine <=> dTMP. dTMP + H2O <=> Thymidine + Orthophosphate (R01569, EC 3.1.3.5). Catalysed by 5'-nucleotidase: yunD; 2',3'-cyclic-nucleotide 2'-phosphodiesterase / 3'-nucleotidase / 5'-nucleotidase: yfkN.
- 7,8-Diaminononanoate <=> 8-Amino-7-(carboxyamino)nonanoate. 7,8-Diaminononanoate + CO2 <=> 8-Amino-7-(carboxyamino)nonanoate (R12933, EC 6.3.3.3). Catalysed by dethiobiotin synthetase: bioD.
- 3-Hydroxypimeloyl-CoA <=> 3-Oxopimeloyl-CoA. 3-Hydroxypimeloyl-CoA + NAD+ <=> 3-Oxopimeloyl-CoA + NADH + H+ (R05305, EC 1.1.1.35). Catalysed by 3-hydroxyacyl-CoA dehydrogenase: fadN.
- 3-Oxopimeloyl-CoA <=> Glutaryl-CoA. 3-Oxopimeloyl-CoA + CoA <=> Glutaryl-CoA + Acetyl-CoA (R05586, EC 2.3.1.16). Catalysed by acetyl-CoA acyltransferase: yusK.
- Biotin <=> Biotinyl-5'-AMP. ATP + Biotin <=> Diphosphate + Biotinyl-5'-AMP (R01074, EC 6.3.4.15). Catalysed by BirA family transcriptional regulator, biotin operon repressor / biotin---[acetyl-CoA-carboxylase] ligase: birA (BSUW23_11005).
- Biotinyl-5'-AMP <=> Holo-[carboxylase]. Biotinyl-5'-AMP + Apo-[carboxylase] <=> AMP + Holo-[carboxylase] (R05145, EC 6.3.4.15). Catalysed by BirA family transcriptional regulator, biotin operon repressor / biotin---[acetyl-CoA-carboxylase] ligase: birA.
- Allantoate <=> (S)-Ureidoglycine. Allantoate + H2O <=> (S)-Ureidoglycine + Ammonia + CO2 (R02423, EC 3.5.3.9). Catalysed by allantoate deiminase: yurH (BSUW23_15875).
- Urea <=> HCO3-. Urea + 2 H2O <=> HCO3- + 2 Ammonia (R13420, EC 3.5.1.5). Catalysed by urease subunit alpha: ureC (BSUW23_18050); urease subunit beta: ureB (BSUW23_18055); urease subunit gamma: ureA (BSUW23_18060).
- HCO3- <=> CO2. HCO3- + H+ <=> CO2 + H2O (R10092, EC 4.2.1.1). Catalysed by carbonic anhydrase: ytiB (BSUW23_14895), yvdA (BSUW23_16985).
- (S)-Ureidoglycine <=> Glycine. (S)-Ureidoglycine + Glyoxylate <=> Glycine + Oxalureate (R10908, EC 2.6.1.112). Catalysed by (S)-ureidoglycine---glyoxylate transaminase: pucG (BSUW23_15870).
- Starch <=> Dextrin. Starch <=> Dextrin + Maltose (R02112, EC 3.2.1.1). Catalysed by alpha-amylase: amyE (BSUW23_01555).
- Maltodextrin <=> Maltose. Maltodextrin + H2O <=> Maltose (R11262, EC 3.2.1.1). Catalysed by alpha-amylase: amyE.
- Maltose <=> D-Glucose. Maltose + H2O <=> 2 D-Glucose (R00028, EC 3.2.1.20). Catalysed by alpha-glucosidase: yugT.
- Tetrahydrobiopterin <=> 7,8-Dihydrobiopterin. Tetrahydrobiopterin + NADP+ <=> 7,8-Dihydrobiopterin + NADPH + H+ (R11765, EC 1.5.1.3). Catalysed by dihydrofolate reductase: dfrA.
- Tyramine <=> 4-Hydroxyphenylacetaldehyde. Tyramine + H2O + Oxygen <=> 4-Hydroxyphenylacetaldehyde + Ammonia + Hydrogen peroxide (R02382, EC 1.4.3.4). Catalysed by monoamine oxidase: yobN.
- Reduced FMN <=> FMN. Reduced FMN + NADP+ <=> FMN + NADPH + H+ (R05706, EC 1.5.1.38, 1.5.1.39). Catalysed by FMN reductase (NADPH): nfrA (BSUW23_18830); FMN reductase [NAD(P)H]: ycnD.
- Reduced FMN <=> Prenylated FMNH2. Dimethylallyl phosphate + Reduced FMN <=> Prenylated FMNH2 + Orthophosphate (R11225, EC 2.5.1.129). Catalysed by flavin prenyltransferase: ubiX.
- L-Ribulose 5-phosphate <=> L-Ribulose. ATP + L-Ribulose <=> ADP + L-Ribulose 5-phosphate (R02439, EC 2.7.1.16). Catalysed by L-ribulokinase: araB.
- S-(Hydroxymethyl)glutathione <=> S-Formylglutathione. S-(Hydroxymethyl)glutathione + NAD+ <=> S-Formylglutathione + NADH + H+ (R06983, EC 1.1.1.284). Catalysed by S-(hydroxymethyl)glutathione dehydrogenase / alcohol dehydrogenase: adhB.
- D-Galactaro-1,4-lactone <=> 5-Dehydro-4-deoxy-D-glucarate (R10847, EC 5.5.1.27). Catalysed by D-galactarolactone cycloisomerase: yitF (BSUW23_05560).
- Molybdoenzyme molybdenum cofactor <=> Guanylyl molybdenum cofactor. Molybdoenzyme molybdenum cofactor + GTP <=> Guanylyl molybdenum cofactor + Diphosphate (R11581, EC 2.7.7.77). Catalysed by molybdenum cofactor guanylyltransferase: mobA (BSUW23_07325).
- Dopamine <=> 3,4-Dihydroxyphenylacetaldehyde. Dopamine + H2O + Oxygen <=> 3,4-Dihydroxyphenylacetaldehyde + Ammonia + Hydrogen peroxide (R04300, EC 1.4.3.4). Catalysed by monoamine oxidase: yobN.
- 3-Methoxytyramine <=> 3-Methoxy-4-hydroxyphenylacetaldehyde. 3-Methoxytyramine + H2O + Oxygen <=> 3-Methoxy-4-hydroxyphenylacetaldehyde + Hydrogen peroxide + Ammonia (R04890, EC 1.4.3.4). Catalysed by monoamine oxidase: yobN.
- 5-Oxoproline <=> L-Glutamate. ATP + 5-Oxoproline + 2 H2O <=> ADP + Orthophosphate + L-Glutamate (R00251, EC 3.5.2.9). Catalysed by 5-oxoprolinase (ATP-hydrolysing) subunit A: ycsF (BSUW23_02100).
- Propanoate <=> Propanoyl-CoA. ATP + Propanoate + CoA <=> AMP + Diphosphate + Propanoyl-CoA (R00925, EC 6.2.1.1). Catalysed by acetyl-CoA synthetase: ytjI, acsA.
- Propanoate <=> Propanoyl phosphate. ATP + Propanoate <=> ADP + Propanoyl phosphate (R01353, EC 2.7.2.1). Catalysed by acetate kinase: ackA.
- D-Tagatose 6-phosphate <=> D-Tagatose 1,6-bisphosphate. D-Tagatose 6-phosphate + ATP <=> D-Tagatose 1,6-bisphosphate + ADP (R03236, EC 2.7.1.11). Catalysed by 6-phosphofructokinase 1: pfkA.
- D-Tagatose 6-phosphate <=> D-Tagatose 1,6-bisphosphate. CTP + D-Tagatose 6-phosphate <=> CDP + D-Tagatose 1,6-bisphosphate (R03237, EC 2.7.1.11). Catalysed by 6-phosphofructokinase 1: pfkA.
- D-Tagatose 6-phosphate <=> D-Tagatose 1,6-bisphosphate. UTP + D-Tagatose 6-phosphate <=> UDP + D-Tagatose 1,6-bisphosphate (R03238, EC 2.7.1.11). Catalysed by 6-phosphofructokinase 1: pfkA.
- D-Tagatose 6-phosphate <=> D-Tagatose 1,6-bisphosphate. ITP + D-Tagatose 6-phosphate <=> IDP + D-Tagatose 1,6-bisphosphate (R03239, EC 2.7.1.11). Catalysed by 6-phosphofructokinase 1: pfkA.
- myo-Inositol 4-phosphate <=> myo-Inositol. myo-Inositol 4-phosphate + H2O <=> myo-Inositol + Orthophosphate (R01186, EC 3.1.3.25). Catalysed by myo-inositol-1(or 4)-monophosphatase: suhB.
- 4-Aminobutyraldehyde <=> 4-Aminobutanoate. 4-Aminobutyraldehyde + NADP+ + H2O <=> 4-Aminobutanoate + NADPH + H+ (R01986, EC 1.2.1.3). Catalysed by aldehyde dehydrogenase (NAD+): dhaS, ywdH, aldY, aldX.
- 4-Aminobutyraldehyde <=> 4-Aminobutanoate. 4-Aminobutyraldehyde + NAD+ + H2O <=> 4-Aminobutanoate + NADH + H+ (R02549, EC 1.2.1.3). Catalysed by aldehyde dehydrogenase (NAD+): dhaS, ywdH, aldY, aldX.
- Putrescine <=> N-Acetylputrescine. Acetyl-CoA + Putrescine <=> CoA + N-Acetylputrescine (R01154, EC 2.3.1.57). Catalysed by diamine N-acetyltransferase: bltD (BSUW23_12875).
- L-Noradrenaline <=> 3,4-Dihydroxymandelaldehyde. L-Noradrenaline + H2O + Oxygen <=> 3,4-Dihydroxymandelaldehyde + Ammonia + Hydrogen peroxide (R02532, EC 1.4.3.4). Catalysed by monoamine oxidase: yobN.
- 3,4-Dihydroxymandelaldehyde <=> L-Adrenaline. L-Adrenaline + H2O + Oxygen <=> 3,4-Dihydroxymandelaldehyde + Methylamine + Hydrogen peroxide (R02919, EC 1.4.3.4). Catalysed by monoamine oxidase: yobN.
- L-Metanephrine <=> 3-Methoxy-4-hydroxyphenylglycolaldehyde. L-Metanephrine + H2O + Oxygen <=> 3-Methoxy-4-hydroxyphenylglycolaldehyde + Hydrogen peroxide + Methylamine (R04894, EC 1.4.3.4). Catalysed by monoamine oxidase: yobN.
- 3,4-Dihydroxymandelaldehyde <=> 3,4-Dihydroxyphenylethyleneglycol. 3,4-Dihydroxyphenylethyleneglycol + NAD+ <=> 3,4-Dihydroxymandelaldehyde + NADH + H+ (R04880, EC 1.1.1.1). Catalysed by S-(hydroxymethyl)glutathione dehydrogenase / alcohol dehydrogenase: adhB.
- L-Normetanephrine <=> 3-Methoxy-4-hydroxyphenylglycolaldehyde. L-Normetanephrine + H2O + Oxygen <=> 3-Methoxy-4-hydroxyphenylglycolaldehyde + Ammonia + Hydrogen peroxide (R04893, EC 1.4.3.4). Catalysed by monoamine oxidase: yobN.
- L-Glutamate 5-semialdehyde <=> L-Glutamate. L-Glutamate 5-semialdehyde + NAD+ + H2O <=> L-Glutamate + NADH + H+ (R00245, EC 1.2.1.88). Catalysed by 1-pyrroline-5-carboxylate dehydrogenase: ycgN, rocA.
- 3'-Phosphoadenylyl sulfate <=> Adenylyl sulfate. 3'-Phosphoadenylyl sulfate + H2O <=> Adenylyl sulfate + Orthophosphate (R00508, EC 3.1.3.7). Catalysed by bifunctional oligoribonuclease and PAP phosphatase NrnA: nrnA (BSUW23_14230).
- D-Galactose <=> D-Tagatose (R13545, EC 5.3.1.4). Catalysed by L-arabinose isomerase: araA.
- Arabinan <=> L-Arabinose. Arabinan + H2O <=> Arabinan + L-Arabinose (R01762, EC 3.2.1.55). Catalysed by alpha-L-arabinofuranosidase: xsa (BSUW23_13830), abfA (BSUW23_13955).
- Lactose <=> alpha-D-Glucose + D-Galactose. Lactose + H2O <=> alpha-D-Glucose + D-Galactose (R01678, EC 3.2.1.23). Catalysed by beta-galactosidase: yesZ (BSUW23_03610).
- Raffinose <=> Sucrose. Raffinose + H2O <=> D-Galactose + Sucrose (R01103, EC 3.2.1.22). Catalysed by alpha-galactosidase: melA (BSUW23_14685).
- Raffinose <=> Melibiose. Raffinose + H2O <=> Melibiose + D-Fructose (R02410, EC 3.2.1.26). Catalysed by beta-fructofuranosidase: sacA.
- Melibiose <=> D-Glucose. Melibiose + H2O <=> D-Galactose + D-Glucose (R01101, EC 3.2.1.22). Catalysed by alpha-galactosidase: melA.
- Stachyose <=> D-Gal alpha 1->6D-Gal alpha 1->6D-Glucose. Stachyose + H2O <=> D-Gal alpha 1->6D-Gal alpha 1->6D-Glucose + D-Fructose (R03635, EC 3.2.1.26). Catalysed by beta-fructofuranosidase: sacA.
- D-Gal alpha 1->6D-Gal alpha 1->6D-Glucose <=> D-Galactose. D-Gal alpha 1->6D-Gal alpha 1->6D-Glucose + H2O <=> D-Galactose + Melibiose (R05549, EC 3.2.1.22). Catalysed by alpha-galactosidase: melA.
- Raffinose <=> Stachyose. Stachyose + H2O <=> Raffinose + D-Galactose (R03634, EC 3.2.1.22). Catalysed by alpha-galactosidase: melA.
- sn-Glycerol 3-phosphate <=> Glycerone phosphate. sn-Glycerol 3-phosphate + NAD+ <=> Glycerone phosphate + NADH + H+ (R00842, EC 1.1.1.94). Catalysed by glycerol-3-phosphate dehydrogenase (NAD(P)+): gpsA (BSUW23_11200).
- sn-Glycerol 3-phosphate <=> Glycerone phosphate. sn-Glycerol 3-phosphate + NADP+ <=> Glycerone phosphate + NADPH + H+ (R00844, EC 1.1.1.94). Catalysed by glycerol-3-phosphate dehydrogenase (NAD(P)+): gpsA.
- sn-Glycerol 3-phosphate <=> Glycerol. ATP + Glycerol <=> ADP + sn-Glycerol 3-phosphate (R00847, EC 2.7.1.30). Catalysed by glycerol kinase: glpK (BSUW23_04690).
- sn-Glycerol 3-phosphate <=> Glycerone phosphate. sn-Glycerol 3-phosphate + FAD <=> Glycerone phosphate + FADH2 (R00848, EC 1.1.5.3). Catalysed by glycerol-3-phosphate dehydrogenase: glpD (BSUW23_04695).
- sn-Glycerol 3-phosphate <=> 1-Acyl-sn-glycerol 3-phosphate. Acyl phosphate + sn-Glycerol 3-phosphate <=> 1-Acyl-sn-glycerol 3-phosphate + Orthophosphate (R12241, EC 2.3.1.275). Catalysed by acyl phosphate:glycerol-3-phosphate acyltransferase: yneS (BSUW23_09290).
- 1,2-Diacyl-sn-glycerol <=> Phosphatidate. ATP + 1,2-Diacyl-sn-glycerol <=> ADP + Phosphatidate (R02240, EC 2.7.1.107). Catalysed by diacylglycerol kinase (ATP): dagK (BSUW23_03410).
- 1,2-Diacyl-sn-glycerol <=> 3-D-Glucosyl-1,2-diacylglycerol. UDP-glucose + 1,2-Diacyl-sn-glycerol <=> UDP + 3-D-Glucosyl-1,2-diacylglycerol (R02689, EC 2.4.1.315). Catalysed by processive 1,2-diacylglycerol beta-glucosyltransferase: ugtP (BSUW23_10730).
- 3-D-Glucosyl-1,2-diacylglycerol <=> Diglucosyldiacylglycerol. 3-D-Glucosyl-1,2-diacylglycerol + UDP-glucose <=> Diglucosyldiacylglycerol + UDP (R04377, EC 2.4.1.315). Catalysed by processive 1,2-diacylglycerol beta-glucosyltransferase: ugtP.
- Diglucosyldiacylglycerol <=> Glycerophosphoglycoglycerolipid. Phosphatidylglycerol + Diglucosyldiacylglycerol <=> 1,2-Diacyl-sn-glycerol + Glycerophosphoglycoglycerolipid (R05081, EC 2.7.8.20). Catalysed by lipoteichoic acid synthase: ltaSA (BSUW23_03695), yflE (BSUW23_03915), yqgS (BSUW23_12310), yvgJ (BSUW23_16345).
- alpha-Kojibiosyldiacylglycerol <=> Glycerophosphoglycoglycerolipid. Phosphatidylglycerol + alpha-Kojibiosyldiacylglycerol <=> 1,2-Diacyl-sn-glycerol + Glycerophosphoglycoglycerolipid (R10849, EC 2.7.8.20). Catalysed by lipoteichoic acid synthase: ltaSA, yflE, yqgS, yvgJ.
- N-Acetyl-D-glucosamine 6-phosphate <=> D-Glucosamine 6-phosphate. N-Acetyl-D-glucosamine 6-phosphate + H2O <=> D-Glucosamine 6-phosphate + Acetate (R02059, EC 3.5.1.25). Catalysed by N-acetylglucosamine-6-phosphate deacetylase: nagA (BSUW23_17160).
- N-Acetyl-D-glucosamine 6-phosphate <=> N-Acetylmuramic acid 6-phosphate. (R)-Lactate + N-Acetyl-D-glucosamine 6-phosphate <=> N-Acetylmuramic acid 6-phosphate + H2O (R08555, EC 4.2.1.126). Catalysed by N-acetylmuramic acid 6-phosphate etherase: murQ (BSUW23_00880).
- 3-(Methylthio)propanoate <=> 1,2-Dihydroxy-5-(methylthio)pent-1-en-3-one. 1,2-Dihydroxy-5-(methylthio)pent-1-en-3-one + Oxygen <=> 3-(Methylthio)propanoate + Formate + CO (R07363, EC 1.13.11.53). Catalysed by 1,2-dihydroxy-3-keto-5-methylthiopentene dioxygenase: mtnD.
- Phytic acid <=> D-myo-Inositol 1,2,4,5,6-pentakisphosphate. Phytic acid + H2O <=> D-myo-Inositol 1,2,4,5,6-pentakisphosphate + Orthophosphate (R03371, EC 3.1.3.8). Catalysed by 3-phytase: phy (BSUW23_10595).
- Lactosylceramide <=> Globotriaosylceramide. H2O + Globotriaosylceramide <=> D-Galactose + Lactosylceramide (R05961, EC 3.2.1.22). Catalysed by alpha-galactosidase: melA.
- Pectate <=> 4-(4-Deoxy-alpha-D-gluc-4-enuronosyl)-D-galacturonate. Pectate <=> 4-(4-Deoxy-alpha-D-gluc-4-enuronosyl)-D-galacturonate + Pectate (R02361, EC 4.2.2.2). Catalysed by pectate lyase: pel (BSUW23_03840); pectate lyase C: pelC (BSUW23_17130).
- 5-Dehydro-4-deoxy-D-glucuronate <=> (4S)-4,6-Dihydroxy-2,5-dioxohexanoate (R04383, EC 5.3.1.17). Catalysed by 4-deoxy-L-threo-5-hexosulose-uronate ketol-isomerase: kduI (BSUW23_10845).
- CDP-diacylglycerol <=> Phosphatidylglycerophosphate. CDP-diacylglycerol + sn-Glycerol 3-phosphate <=> CMP + Phosphatidylglycerophosphate (R01801, EC 2.7.8.5). Catalysed by CDP-diacylglycerol---glycerol-3-phosphate 3-phosphatidyltransferase: pgsA (BSUW23_08700).
- Phosphatidylglycerophosphate <=> Phosphatidylglycerol. Phosphatidylglycerophosphate + H2O <=> Phosphatidylglycerol + Orthophosphate (R02029, EC 3.1.3.27). Catalysed by phosphatidylglycerophosphatase: yqeG (BSUW23_12740).
- Cardiolipin <=> Phosphatidylglycerol. 2 Phosphatidylglycerol <=> Cardiolipin + Glycerol (R07390, EC 2.7.8.-). Catalysed by cardiolipin synthase A/B: clsA (BSUW23_18025), clsB (BSUW23_18370), ywiE (BSUW23_18395).
- D-Glucose 6-phosphate <=> D-Glucose. ATP + D-Glucose <=> ADP + D-Glucose 6-phosphate (R00299, EC 2.7.1.2). Catalysed by glucokinase: glcK.
- D-Glucose 6-phosphate <=> D-Fructose 6-phosphate (R00771, EC 5.3.1.9). Catalysed by glucose-6-phosphate isomerase: pgi.
- D-Ornithine <=> 5-Amino-2-oxopentanoic acid. D-Ornithine + 2-Oxo acid <=> 5-Amino-2-oxopentanoic acid + D-Amino acid (R02459, EC 2.6.1.21). Catalysed by D-alanine transaminase: dat.
- Lactosylceramide <=> Glucosylceramide. Lactosylceramide + H2O <=> Glucosylceramide + D-Galactose (R03355, EC 3.2.1.23). Catalysed by beta-galactosidase: yesZ.
- Glutathione <=> Cys-Gly. Glutathione + H2O <=> Cys-Gly + L-Glutamate (R00494, EC 3.4.19.13). Catalysed by gamma-glutamyltranspeptidase / glutathione hydrolase: ggt (BSUW23_09795), ywrD (BSUW23_17730).
- Cys-Gly <=> Glycine + L-Cysteine. Cys-Gly + H2O <=> L-Cysteine + Glycine (R00899, EC 3.4.11.1). Catalysed by leucyl aminopeptidase: yuiE (BSUW23_15585).
- Glutathione <=> (5-L-Glutamyl)-L-amino acid. Glutathione + L-Amino acid <=> Cys-Gly + (5-L-Glutamyl)-L-amino acid (R01262, EC 2.3.2.2). Catalysed by gamma-glutamyltranspeptidase / glutathione hydrolase: ggt, ywrD.
- R-S-Glutathione <=> R-S-Cysteinylglycine. R-S-Glutathione + H2O <=> R-S-Cysteinylglycine + L-Glutamate (R03916, EC 2.3.2.2). Catalysed by gamma-glutamyltranspeptidase / glutathione hydrolase: ggt, ywrD.
- R-S-Cysteinylglycine <=> S-Substituted L-cysteine. R-S-Cysteinylglycine + H2O <=> S-Substituted L-cysteine + Glycine (R04951, EC 3.4.11.1). Catalysed by leucyl aminopeptidase: yuiE.
- Glutathione disulfide <=> Glutathione. Hydrogen peroxide + 2 Glutathione <=> Glutathione disulfide + 2 H2O (R00274, EC 1.11.1.9). Catalysed by glutathione peroxidase: bsaA (BSUW23_10720).
